784.27 (emmamglass/Bacterial_Pathogens_GENRE_Database): Terpenoid backbone biosynthesis
Organism: Orientia tsutsugamushi
4 reactions and 3 genes.
The model file names no subsystems; reactions are grouped by the subsystem or pathway that their identifiers have in BiGG, VMH, KEGG or MetaCyc, so a group may be only a fragment of its pathway.
Gene identifiers with a prefix, such as mtho:MOTHE_c13140, appear to be sequence matches in KEGG and can belong to other species.

- 1-Hydroxy-2-methyl-2-butenyl 4-diphosphate + NADH + H+ → H2O + NAD + DMAPP in the cytosol. (E)-4-hydroxy-3-methylbut-2-en-1-yl diphosphate reductase (EC 1.17.1.2), encoded by mtho:MOTHE_c13140.
- NADPH + H+ + 1-Hydroxy-2-methyl-2-butenyl 4-diphosphate → H2O + NADP + Isopentenyldiphosphate in the cytosol. (E)-4-hydroxy-3-methylbut-2-en-1-yl diphosphate reductase (EC 1.17.1.2), encoded by mtho:MOTHE_c13140.
- 7 Isopentenyldiphosphate + trans,trans,cis-Geranylgeranyl diphosphate → Bactoprenyl diphosphate + 7 PPi + 7 H+ in the cytosol. Di-Trans,Poly-Cis-Decaprenyl-Diphosphate:Isopentenyl-Diphosphate (EC 2.5.1.31), encoded by ott:OTT_1391.
- 5 Isopentenyldiphosphate + Farnesyldiphosphate → 5 PPi + 5 H+ + Farnesylfarnesylgeraniol in the cytosol. (2E,6E)-Farnesyl-Diphosphate:Isopentenyl-Diphosphate Farnesyltranstransferase (Adding 5 Isopentenyl Units) (EC 2.5.1.90), encoded by ots:OTBS_0315.

Genes: ott:OTT_1391, mtho:MOTHE_c13140, ots:OTBS_0315